L_lactis_3A (DriesClose/Validation-PaRMMoSaHN): pyrimidine deoxyribonucleotides de novo biosynthesis I
Organism: an organism or community that the file does not name
50 reactions and 23 genes.

1. ATP phosphohydrolase (protein-secreting), EC 7.1.2.2, 3.6.3.14
   H2O + ATP => Phosphate + H+ + ADP  (cytosol)
   Genes: (EABAIN_09625 and EABAIN_09635) or EABAIN_01215 or EABAIN_01505 or EABAIN_01510 or EABAIN_01770 or EABAIN_01775 or EABAIN_03895 or EABAIN_05365 or EABAIN_05520 or EABAIN_06840 or EABAIN_06845 or EABAIN_09280 or EABAIN_09285 or EABAIN_09605 or EABAIN_09790

2. NAD+ phosphohydrolase, EC 3.6.1.23, 3.6.1.9, 3.6.1.19
   H2O + NAD => 2 H+ + AMP + Nicotinamide ribonucleotide  (cytosol)
   Genes: EABAIN_01070

3. ATP:2'-deoxy-5-hydroxymethylcytidine-5'-diphosphate phosphotransferase, EC 2.7.4.6
   ATP + 2'-Deoxy-5-hydroxymethylcytidine-5'-diphosphate <=> ADP + 2'-Deoxy-5-hydroxymethylcytidine-5'-triphosphate  (cytosol)
   Genes: EABAIN_11480

4. ATP:UDP phosphotransferase, EC 2.7.4.6
   ATP + UDP <=> ADP + UTP  (cytosol)
   Genes: EABAIN_11480

5. UTP phosphohydrolase, EC 3.6.1.15
   H2O + UTP => Phosphate + H+ + UDP  (cytosol)
   Genes: EABAIN_05520

6. Uridine triphosphate pyrophosphohydrolase, EC 3.6.1.23, 3.6.1.9, 3.6.1.19
   H2O + UTP => PPi + 2 H+ + UMP  (cytosol)
   Genes: EABAIN_01070

7. FAD nucleotidohydrolase, EC 3.6.1.23, 3.6.1.9, 3.6.1.19
   H2O + FAD => 2 H+ + AMP + FMN  (cytosol)
   Genes: EABAIN_01070

8. TMDSf, EC 2.1.1.45
   5-10-Methylenetetrahydrofolate + dUMP + FMNH2 <=> H+ + FMN + Tetrahydrofolate + dTMP  (cytosol)
   Genes: EABAIN_07955

9. ATP:dTMP phosphotransferase, EC 2.7.4.12, 2.7.4.13, 2.7.4.9
   H+ + ATP + dTMP <=> ADP + dTDP  (cytosol)
   Genes: EABAIN_02195 or EABAIN_10615

10. ATP:dTDP phosphotransferase, EC 2.7.4.6
   ATP + dTDP <=> ADP + TTP  (cytosol)
   Genes: EABAIN_11480

11. NUCLEOSIDE-TRIPHOSPHATASE-RXN, EC 3.6.1.15
   H2O + TTP => Phosphate + H+ + dTDP  (cytosol)
   Genes: EABAIN_05520

12. UDP-glucose glucophosphohydrolase, EC 3.6.1.23, 3.6.1.9, 3.6.1.19
   H2O + UDP-glucose => 2 H+ + UMP + Glucose-1-phosphate  (cytosol)
   Genes: EABAIN_01070

13. ATP:GDP phosphotransferase, EC 2.7.4.6
   ATP + GDP <=> ADP + GTP  (cytosol)
   Genes: EABAIN_11480

14. GTP phosphohydrolase (vesicle-releasing), EC 3.6.1.15
   H2O + GTP => Phosphate + H+ + GDP  (cytosol)
   Genes: EABAIN_05520

15. GTP diphosphohydrolase (diphosphate-forming), EC 3.6.1.23, 3.6.1.9, 3.6.1.19
   H2O + GTP => PPi + 2 H+ + GMP  (cytosol)
   Genes: EABAIN_01070

16. 3'-phosphoadenylyl-sulfate sulfohydrolase, EC 3.6.1.23, 3.6.1.9, 3.6.1.19
   H2O + 3-phosphoadenylylsulfate => 2 H+ + Adenosine 3-5-bisphosphate + Sulfate  (cytosol)
   Genes: EABAIN_01070

17. Thiamin diphosphate phosphohydrolase, EC 3.6.1.15
   H2O + TPP => Phosphate + 2 H+ + Thiamine phosphate  (cytosol)
   Genes: EABAIN_05520

18. XTP pyrophosphohydrolase, EC 3.6.1.23, 3.6.1.9, 3.6.1.19
   H2O + XTP => PPi + 2 H+ + XMP  (cytosol)
   Genes: EABAIN_01070

19. Deamino-NAD+ nucleotidohydrolase, EC 3.6.1.23, 3.6.1.9, 3.6.1.19
   H2O + Deamido-NAD => 2 H+ + AMP + Nicotinate ribonucleotide  (cytosol)
   Genes: EABAIN_01070

20. Dephospho-CoA nucleotidohydrolase, EC 3.6.1.23, 3.6.1.9, 3.6.1.19
   H2O + Dephospho-CoA => 2 H+ + AMP + Phosphopantetheine  (cytosol)
   Genes: EABAIN_01070

21. Dinucleotide nucleotidohydrolase, EC 3.6.1.23, 3.6.1.9, 3.6.1.19
   H2O + Dinucleotide => 2 Mononucleotide  (cytosol)
   Genes: EABAIN_01070

22. nucleoside-triphosphatase (XTP), EC 3.6.1.15
   H2O + XTP => Phosphate + H+ + XDP  (cytosol)
   Genes: EABAIN_05520

23. inosine triphosphate pyrophosphatase, EC 3.6.1.23, 3.6.1.9, 3.6.1.19
   H2O + 6-Thioinosine-5'-triphosphate => PPi + H+ + 6-Thioinosine 5'-monophosphate  (cytosol)
   Genes: EABAIN_01070

24. ATP:nucleoside-diphosphate phosphotransferase, EC 2.7.4.6
   ATP + NDP <=> ADP + NTP  (cytosol)
   Genes: EABAIN_11480

25. NTP phosphohydrolase, EC 3.6.1.15
   H2O + NTP => Phosphate + H+ + NDP  (cytosol)
   Genes: EABAIN_05520

26. CTP phosphohydrolase, EC 3.6.1.15
   H2O + CTP => Phosphate + H+ + CDP  (cytosol)
   Genes: EABAIN_05520

27. ATP:CDP phosphotransferase, EC 2.7.4.6
   ATP + CDP <=> ADP + CTP  (cytosol)
   Genes: EABAIN_11480

28. 2'-Deoxycytidine diphosphate:oxidized-thioredoxin 2'-oxidoreductase, EC 1.17.4.1
   CDP + trdrd => H2O + dCDP + trdox  (cytosol)
   Genes: EABAIN_05545 and EABAIN_05550

29. ATP:dCDP phosphotransferase, EC 2.7.4.6
   ATP + dCDP <=> ADP + dCTP  (cytosol)
   Genes: EABAIN_11480

30. nucleoside triphosphate phosphohydrolase, EC 3.6.1.15
   H2O + dCTP => Phosphate + H+ + dCDP  (cytosol)
   Genes: EABAIN_05520

31. 2'-Deoxyribonucleoside diphosphate:oxidized-thioredoxin 2'-oxidoreductase, EC 1.17.4.1
   H2O + trdox + 2'-Deoxyribonucleoside diphosphate <=> trdrd + Ribonucleoside diphosphate  (cytosol)
   Genes: EABAIN_05545 and EABAIN_05550

32. 2'-Deoxyadenosine 5'-diphosphate:oxidized-thioredoxin 2'-oxidoreductase, EC 1.17.4.1
   ADP + trdrd => H2O + dADP + trdox  (cytosol)
   Genes: EABAIN_05545 and EABAIN_05550

33. ATP:dADP phosphotransferase, EC 2.7.4.6
   ATP + dADP <=> ADP + dATP  (cytosol)
   Genes: EABAIN_11480

34. nucleoside triphosphate phosphohydrolase, EC 3.6.1.15
   H2O + dATP => Phosphate + H+ + dADP  (cytosol)
   Genes: EABAIN_05520

35. 2'-Deoxyguanosine 5'-diphosphate:oxidized-thioredoxin 2'-oxidoreductase, EC 1.17.4.1
   GDP + trdrd => H2O + dGDP + trdox  (cytosol)
   Genes: EABAIN_05545 and EABAIN_05550

36. ATP:dGDP phosphotransferase, EC 2.7.4.6
   ATP + dGDP <=> ADP + dGTP  (cytosol)
   Genes: EABAIN_11480

37. 2'-Deoxyguanosine 5'-triphosphate diphosphohydrolase, EC 3.6.1.23, 3.6.1.9, 3.6.1.19
   H2O + dGTP => PPi + 2 H+ + dGMP  (cytosol)
   Genes: EABAIN_01070

38. nucleoside triphosphate phosphohydrolase, EC 3.6.1.15
   H2O + dGTP => Phosphate + H+ + dGDP  (cytosol)
   Genes: EABAIN_05520

39. 2'-Deoxyuridine 5'-diphosphate:oxidized-thioredoxin 2'-oxidoreductase, EC 1.17.4.1
   UDP + trdrd => H2O + dUDP + trdox  (cytosol)
   Genes: EABAIN_05545 and EABAIN_05550

40. ATP:dUMP phosphotransferase, EC 2.7.4.12, 2.7.4.13, 2.7.4.9
   H+ + ATP + dUMP <=> ADP + dUDP  (cytosol)
   Genes: EABAIN_02195

41. ATP:dUDP phosphotransferase, EC 2.7.4.6
   ATP + dUDP <=> ADP + dUTP  (cytosol)
   Genes: EABAIN_11480

42. dUTP nucleotidohydrolase, EC 3.6.1.23, 3.6.1.9, 3.6.1.19
   H2O + dUTP => PPi + 2 H+ + dUMP  (cytosol)
   Genes: EABAIN_01070

43. 5,10-Methylenetetrahydrofolate:dUMP C-methyltransferase, EC 2.1.1.45
   5-10-Methylenetetrahydrofolate + dUMP => Dihydrofolate + dTMP  (cytosol)
   Genes: EABAIN_07955

44. dUTP nucleotidohydrolase, EC 3.6.1.15
   H2O + dUTP => Phosphate + H+ + dUDP  (cytosol)
   Genes: EABAIN_05520

45. ITP phosphohydrolase, EC 3.6.1.15
   H2O + ITP => Phosphate + H+ + IDP  (cytosol)
   Genes: EABAIN_05520

46. ATP:IDP phosphotransferase, EC 2.7.4.6
   ATP + IDP <=> ADP + ITP  (cytosol)
   Genes: EABAIN_11480

47. Inosine 5'-triphosphate pyrophosphohydrolase, EC 3.6.1.23, 3.6.1.9, 3.6.1.19
   H2O + ITP => PPi + 2 H+ + IMP  (cytosol)
   Genes: EABAIN_01070

48. ATP:dIDP phosphotransferase, EC 2.7.4.6
   ATP + dIDP <=> ADP + dITP  (cytosol)
   Genes: EABAIN_11480

49. 2'-Deoxyinosine-5'-triphosphate pyrophosphohydrolase, EC 3.6.1.23, 3.6.1.9, 3.6.1.19
   H2O + dITP => PPi + 2 H+ + dIMP  (cytosol)
   Genes: EABAIN_01070

50. nucleoside-triphosphatase (dITP), EC 3.6.1.15
   H2O + dITP => Phosphate + H+ + dIDP  (cytosol)
   Genes: EABAIN_05520

Genes: EABAIN_09625, EABAIN_09635, EABAIN_01215, EABAIN_01505, EABAIN_01510, EABAIN_01770, EABAIN_01775, EABAIN_03895, EABAIN_05365, EABAIN_05520, EABAIN_06840, EABAIN_06845, EABAIN_09280, EABAIN_09285, EABAIN_09605, EABAIN_09790, EABAIN_01070, EABAIN_11480, EABAIN_02195, EABAIN_10615, EABAIN_07955, EABAIN_05545, EABAIN_05550